Starch and sucrose metabolism in Clostridium sp. ATCC 29733
Subsystem of . (ModelSEED/MicrobiomeNotebooks), a genome-scale metabolic model of Clostridium sp. ATCC 29733. It holds 6 reactions and 5 genes.
The model file names no subsystems; reactions are grouped by the subsystem or pathway that their identifiers have in BiGG, VMH, KEGG or MetaCyc, so a group may be only a fragment of its pathway.

reaction | equation | compartment | EC | gene rule | PMID
ATP:alpha-D-glucose-1-phosphate adenylyltransferase | ATP + Glucose-1-phosphate → PPi + ADPglucose | cytosol | 2.7.7.27 | LBOGMJ_11820 and LBOGMJ_11815 | -
alpha,alpha-Trehalose-6-phosphate phosphoglucohydrolase | H2O + Trehalose 6-phosphate ⇌ D-Glucose + D-glucose-6-phosphate | cytosol | 3.2.1.122, 3.2.1.93 | LBOGMJ_11355 | -
Amylomaltase (maltotetraose) | Maltose + Maltotetraose ⇌ D-Glucose + Maltopentaose | cytosol | 2.4.1.25, 2.4.1.8, 3.2.1.20 | LBOGMJ_11850 | -
Amylomaltase (maltopentaose) | Maltose + Maltopentaose ⇌ D-Glucose + Maltohexaose | cytosol | 2.4.1.25, 2.4.1.8, 3.2.1.20 | LBOGMJ_11850 | -
Amylomaltase (maltotriose) | Maltose + Amylotriose ⇌ D-Glucose + Maltotetraose | cytosol | 2.4.1.25, 2.4.1.8, 3.2.1.20 | LBOGMJ_11850 | -
cellobiose glucohydrolase | H2O + CELB → 2 D-Glucose | cytosol | 3.2.1.21, 3.2.1.74 | LBOGMJ_14470 | -

Genes: LBOGMJ_11850, LBOGMJ_11820, LBOGMJ_11815, LBOGMJ_11355, LBOGMJ_14470